BiGGr 2605619_6: Lipopolysaccharide Biosynthesis / Recycling
Organism: Escherichia coli O16:H48 (genome 2605619.6)
22 reactions and 23 genes.
The model file names no subsystems; reactions are grouped by the subsystem or pathway that their identifiers have in BiGG, VMH, KEGG or MetaCyc, so a group may be only a fragment of its pathway.

- ATP(4-) + 2,3,2',3'-tetrakis(3-hydroxytetradecanoyl)-alpha-D-glucosaminyl-1,6-beta-D-glucosamine 1-phosphate(2-) => ADP(3-) + hydron + lipid IVA(4-) in the cytosol. Tetraacyldisaccharide 4'kinase (EC 2.7.1.130), encoded by KBFNKLDD_02807.
- ATP(4-) + D-glycero-beta-D-manno-heptose 1-phosphate(2-) + hydron => ADP-D-glycero-beta-D-manno-heptose(2-) + diphosphate(3-) in the cytosol. D-glycero-D-manno-hepose 1-phosphate adenyltransferase (EC 2.7.7.70), encoded by KBFNKLDD_00665.
- ADP-D-glycero-beta-D-manno-heptose(2-) => ADP-L-glycero-beta-D-manno-heptose(2-) in the cytosol. ADP-D-glycero-D-manno-heptose epimerase (EC 5.1.3.20), encoded by KBFNKLDD_00087.
- ADP-L-glycero-beta-D-manno-heptose(2-) + (Kdo)2-lipid A(6-) (E. coli) => ADP(3-) + hydron + heptosyl-(KDO)2-lipid A(6-) in the cytosol. heptosyltransferase I (LPS core synthesis) (EC 2.4), encoded by KBFNKLDD_00085.
- CMP-3-deoxy-beta-D-manno-octulosonate(2-) + lipid IVA(4-) => cytidine 5'-monophosphate(2-) + hydron + (KDO)-lipid IVA(5-) in the cytosol. 3-deoxy-D-manno-octulosonic acid transferase (EC 2.4.99.12), encoded by KBFNKLDD_00073.
- CMP-3-deoxy-beta-D-manno-octulosonate(2-) + (KDO)-lipid IVA(5-) => cytidine 5'-monophosphate(2-) + hydron + (KDO)2-lipid IVA(6-) in the cytosol. 3-deoxy-D-manno-octulosonic acid transferase (EC 2.4.99.13), encoded by KBFNKLDD_00073.
- sedoheptulose 7-phosphate(2-) => D-glycero-D-manno-heptose 7-phosphate(2-) in the cytosol. sedoheptulose 7-phosphate isomerase (EC 5.3.1.28), encoded by KBFNKLDD_03536.
- ATP(4-) + D-glycero-D-manno-heptose 7-phosphate(2-) => ADP(3-) + D-glycero-beta-D-manno-heptose 1,7-bisphosphate(4-) + hydron in the cytosol. D-glycero-D-manno-heptose 7-phosphate kinase, encoded by KBFNKLDD_00665.
- D-glycero-beta-D-manno-heptose 1,7-bisphosphate(4-) + H2O => D-glycero-beta-D-manno-heptose 1-phosphate(2-) + phosphate in the cytosol. D-glycero-D-manno-heptose 1,7-bisphosphate phosphatase, encoded by KBFNKLDD_03559.
- aldehydo-D-arabinose 5-phosphate(2-) + H2O + phosphonatoenolpyruvate => 3-deoxy-alpha-D-manno-2-octulosonate-8-phosphate(3-) + phosphate in the cytosol. 3-deoxy -D-manno-octulosonic -acid 8-phosphate synthase (EC 2.5.1.55), encoded by KBFNKLDD_02509.
- H2O + 3-deoxy-alpha-D-manno-2-octulosonate-8-phosphate(3-) => 3-deoxy-alpha-D-manno-oct-2-ulosonate + phosphate in the cytosol. 3-deoxy-manno-octulosonate-8-phosphatase (EC 3.1.3.45), encoded by KBFNKLDD_00523.
- CTP(4-) + 3-deoxy-alpha-D-manno-oct-2-ulosonate => CMP-3-deoxy-beta-D-manno-octulosonate(2-) + diphosphate(3-) in the cytosol. 3-deoxy-manno-octulosonate cytidylyltransferase (EC 2.7.7.38), encoded by KBFNKLDD_02804.
- H2O + UDP-3-O-[(3R)-3-hydroxytetradecanoyl]-N-acetylglucosamine(2-) => acetate + UDP-3-O-[(3R)-3-hydroxytetradecanoyl]-alpha-D-glucosamine(1-) in the cytosol. UDP-3-O-acetylglucosamine deacetylase (EC 3.5.1.108), encoded by KBFNKLDD_03663.
- ATP(4-) [cytosol] + H2O [cytosol] + (Kdo)2-lipid A(6-) (E. coli) [cytosol] => ADP(3-) [cytosol] + hydron [cytosol] + (Kdo)2-lipid A(6-) (E. coli) [periplasm] + phosphate [cytosol]. lipid A transport via ABC system (periplasm), encoded by KBFNKLDD_02808.
- ATP(4-) [cytosol] + H2O [cytosol] + (Kdo)2-lipid A(6-) (E. coli) [periplasm] => ADP(3-) [cytosol] + hydron [cytosol] + (Kdo)2-lipid A(6-) (E. coli) [extracellular space] + phosphate [cytosol]. lipid A transport via ABC system (periplasm to extracellular), encoded by KBFNKLDD_03907 and KBFNKLDD_03908 and KBFNKLDD_00522 and KBFNKLDD_00520 and KBFNKLDD_00521 and KBFNKLDD_03704 and KBFNKLDD_03141.
- alpha-D-FucNAc4-(1->4)-beta-D-ManNAcA-(1->4)-D-GlcNAc-undecaprenyl diphosphate(3-) [cytosol] => alpha-D-FucNAc4-(1->4)-beta-D-ManNAcA-(1->4)-D-GlcNAc-undecaprenyl diphosphate(3-) [periplasm]. enterobacterial common antigen transferase (flippase, cytoplasm to periplasm), encoded by KBFNKLDD_04383.
- NAD(1-) + UDP-alpha-D-glucuronate(3-) => CO2 + NADH(2-) + UDP-beta-L-threo-pentopyranos-4-ulose(2-) in the cytosol. UDP-glucuronate C-4'' decarboxylase (EC 1.1.1.305), encoded by KBFNKLDD_01452.
- L-glutamate(1-) + UDP-beta-L-threo-pentopyranos-4-ulose(2-) <=> 2-oxoglutarate(2-) + UDP-4-amino-4-deoxy-beta-L-arabinopyranose(1-) in the cytosol. UDP-4''-ketopentose:UDP-4-amino-4-deoxy-L-arabinose aminotransferase (EC 2.6.1.87), encoded by KBFNKLDD_01454.
- (6R)-10-formyltetrahydrofolate(2-) + UDP-4-amino-4-deoxy-beta-L-arabinopyranose(1-) => hydron + (6S)-5,6,7,8-tetrahydrofolate(2-) + UDP-4-deoxy-4-formamido-beta-L-arabinopyranose(2-) in the cytosol. UDP-L-Ara4N formyltransferase (EC 2.1.2.13), encoded by KBFNKLDD_01452.
- ditrans,polycis-undecaprenyl phosphate(2-) [periplasm] => ditrans,polycis-undecaprenyl phosphate(2-) [cytosol]. undecaprenyl phosphate transport (cytoplasm to periplasm), no gene assigned.
- ATP(4-) [cytosol] + H2O [cytosol] + (KDO)2-lipid IVA(6-) [periplasm] => ADP(3-) [cytosol] + hydron [cytosol] + (KDO)2-lipid IVA(6-) [extracellular space] + phosphate [cytosol]. KDO(2)-lipid IV A transport via ABC system (periplasm to extracellular), encoded by KBFNKLDD_03907 and KBFNKLDD_03908 and KBFNKLDD_00522 and KBFNKLDD_00520 and KBFNKLDD_00521 and KBFNKLDD_03704 and KBFNKLDD_03141.
- 3-hydroxybenzoyl-CoA(4-) + H2O => 3-hydroxybenzoic acid + coenzyme A(4-) in the cytosol. 3-hydroxybenzoyl-CoA thioesterase, encoded by KBFNKLDD_03186.

Genes: KBFNKLDD_00073, KBFNKLDD_02807, KBFNKLDD_02804, KBFNKLDD_03559, KBFNKLDD_03536, KBFNKLDD_00087, KBFNKLDD_00665, KBFNKLDD_02509, KBFNKLDD_00523, KBFNKLDD_03663, KBFNKLDD_02808, KBFNKLDD_04383, KBFNKLDD_01452, KBFNKLDD_01454, KBFNKLDD_00085, KBFNKLDD_03907, KBFNKLDD_03908, KBFNKLDD_00522, KBFNKLDD_00520, KBFNKLDD_00521, KBFNKLDD_03704, KBFNKLDD_03141, KBFNKLDD_03186